One subsystem of KBase model GCF_000980835.1, a genome-scale metabolic model of Corynebacterium kutscheri: 18 reactions and 23 genes.
The model file names no subsystems; reactions are grouped by the subsystem or pathway that their identifiers have in BiGG, VMH, KEGG or MetaCyc, so a group may be only a fragment of its pathway.

1. ATP:L-aspartate 4-phosphotransferase, EC 2.7.2.4
   ATP + L-Aspartate <-> ADP + 4-Phospho-L-aspartate  (cytosol)
   Genes: UL82_RS00745
   KEGG R00480

2. L-Aspartate-4-semialdehyde:NADP+ oxidoreductase (phosphorylating), EC 1.2.1.11
   NADPH + H+ + 4-Phospho-L-aspartate -> NADP + Phosphate + L-Aspartate4-semialdehyde  (cytosol)
   Genes: UL82_RS00755
   KEGG R02291

3. L-Homoserine:NAD+ oxidoreductase, EC 1.1.1.3
   NAD + L-Homoserine <-> NADH + H+ + L-Aspartate4-semialdehyde  (cytosol)
   Genes: UL82_RS07285
   KEGG R01773

4. L-Homoserine:NADP+ oxidoreductase, EC 1.1.1.3
   NADP + L-Homoserine <-> NADPH + H+ + L-Aspartate4-semialdehyde  (cytosol)
   Genes: UL82_RS07285
   KEGG R01775

5. ATP:(R)-glycerate 3-phosphotransferase, EC 2.7.1.31
   ATP + Glycerate <-> ADP + H+ + 3-Phosphoglycerate  (cytosol)
   Genes: UL82_RS06550
   KEGG R01514

6. 3-Phospho-D-glycerate:NAD+ 2-oxidoreductase, EC 1.1.1.95
   NAD + 3-Phosphoglycerate <-> NADH + H+ + 3-Phosphonooxypyruvate  (cytosol)
   Genes: UL82_RS04095
   KEGG R01513

7. 3-Phosphoserine:2-oxoglutarate aminotransferase, EC 2.6.1.52
   2-Oxoglutarate + phosphoserine <-> L-Glutamate + 3-Phosphonooxypyruvate  (cytosol)
   Genes: UL82_RS08430
   KEGG R04173

8. ATP:L-homoserine O-phosphotransferase, EC 2.7.1.39
   ATP + L-Homoserine <-> ADP + H+ + O-Phospho-L-homoserine  (cytosol)
   Genes: UL82_RS07280
   KEGG R01771

9. O-phospho-L-homoserine phosphate-lyase (adding water;L-threonine-forming), EC 4.2.3.1, 4.2.99.2
   H2O + O-Phospho-L-homoserine -> Phosphate + L-Threonine  (cytosol)
   Genes: UL82_RS03825
   KEGG R01466

10. L-threonine ammonia-lyase (2-oxobutanoate-forming), EC 4.3.1.19
   L-Threonine -> NH3 + 2-Oxobutyrate  (cytosol)
   Genes: UL82_RS06700
   KEGG R00996

11. L-threonine acetaldehyde-lyase (glycine-forming), EC 4.1.2.5
   L-Threonine <-> Glycine + Acetaldehyde  (cytosol)
   Genes: UL82_RS08565
   KEGG R00751

12. 5,10-Methylenetetrahydrofolate:glycine hydroxymethyltransferase, EC 2.1.2.1
   H2O + Glycine + 5-10-Methylenetetrahydrofolate <-> L-Serine + Tetrahydrofolate  (cytosol)
   Genes: UL82_RS07865
   KEGG R00945

13. L-serine ammonia-lyase, EC 4.2.1.13, 4.3.1.17, 4.3.1.19
   L-Serine -> NH3 + Pyruvate  (cytosol)
   Genes: UL82_RS01660 and UL82_RS05650
   KEGG R00220

14. L-serine hydro-lyase [adding 1-C-(indol-3-yl)glycerol 3-phosphate; L-tryptophan and glyceraldehyde-3-phosphate-forming], EC 4.2.1.20
   L-Serine + Indoleglycerol phosphate -> H2O + L-Tryptophan + Glyceraldehyde3-phosphate  (cytosol)
   Genes: UL82_RS10420 and UL82_RS10415
   KEGG R02722

15. S-aminomethyldihydrolipoylprotein:(6S)-tetrahydrofolate aminomethyltransferase (ammonia-forming), EC 2.1.2.10
   Tetrahydrofolate + S-Aminomethyldihydrolipoylprotein -> NH3 + 5-10-Methylenetetrahydrofolate + Dihydrolipolprotein  (cytosol)
   Genes: UL82_RS07065 and UL82_RS07070
   KEGG R04125

16. dihydrolipoylprotein:NAD+ oxidoreductase, EC 1.8.1.4
   NAD + Dihydrolipolprotein <-> NADH + H+ + Lipoylprotein  (cytosol)
   Genes: (UL82_RS01085 and UL82_RS02165) or (UL82_RS07060 and UL82_RS07070) or UL82_RS07070
   KEGG R03815

17. glycine:lipoylprotein oxidoreductase (decarboxylating and acceptor-aminomethylating), EC 1.4.4.2
   Glycine + H+ + Lipoylprotein -> CO2 + S-Aminomethyldihydrolipoylprotein  (cytosol)
   Genes: UL82_RS07060
   KEGG R03425

18. O-phospho-L-serine phosphohydrolase, EC 3.1.3.3
   H2O + phosphoserine -> Phosphate + L-Serine  (cytosol)
   Genes: UL82_RS02990 and UL82_RS01210 and UL82_RS00905
   KEGG R00582

Genes: UL82_RS01660, UL82_RS05650, UL82_RS01085, UL82_RS02165, UL82_RS07060, UL82_RS07070, UL82_RS00745, UL82_RS06550, UL82_RS07865, UL82_RS07285, UL82_RS00755, UL82_RS06700, UL82_RS07280, UL82_RS02990, UL82_RS01210, UL82_RS00905, UL82_RS03825, UL82_RS04095, UL82_RS07065, UL82_RS08565, UL82_RS10420, UL82_RS10415, UL82_RS08430

Subsystem: Glycine, serine and threonine metabolism